Propanoate metabolism in Leuconostoc mesenteroides subsp mesenteroides J18
Subsystem of AGORA2 Leuconostoc mesenteroides subsp mesenteroides J18, a genome-scale metabolic model of Leuconostoc mesenteroides subsp mesenteroides J18, version 2.01. It holds 7 reactions and 12 genes.
Reactions are grouped by the subsystem they have in other AGORA2 strains.

reaction | equation | compartment | EC | gene rule | PMID
2-Hydroxybutyrate:NAD+ Oxidoreductase | 2-Hydroxybutyrate + NAD+ <=> 2-Oxobutanoate + H+ + NADH | cytoplasm | 1.1.1.27 | MI1_RS00380 | -
ATP:branched-chain-fatty-acid 1-phosphotransferase | ATP + H+ + Isobutyrate, 2-Methylpropanoate <=> 2-Methylpropanoyl phosphate + ADP | cytoplasm | - | WP_014324544.1 | -
3-Oxopropanoate:NADP+ oxidoreductase (decarboxylating, CoA-acetylating) | CoA + 3-oxopropanoate + NADP+ <=> H+ + Malonyl-CoA + NADPH | cytoplasm | - | MI1_RS08665 or WP_011680483.1 | -
Malonyl CoA pyruvate carboxytransferase | Malonyl-CoA + Pyruvate <=> Acetyl-CoA + Oxaloacetate | cytoplasm | - | MI1_RS05500 or WP_014324819.1 | -
S 2 Methyl 3 oxopropanoyl CoA pyruvate carboxyltransferase | (S)-methylmalonyl-CoA(5-) + Pyruvate <=> Oxaloacetate + Propanoyl-CoA | cytoplasm | - | WP_014324819.1 or MI1_RS05500 | -
Phosphate acetyltransferase | phosphate + Propanoyl-CoA => CoA + Propanoyl phosphate | cytoplasm | 2.3.1.8 | WP_014324962.1 or MI1_RS06635 | -
Propionate kinase | ADP + Propanoyl phosphate <=> ATP + Propionate | cytoplasm | 2.7.2.1 | MI1_RS02260 or WP_014324345.1 or MI1_RS05710 or WP_014324849.1 | -

Genes: MI1_RS00380, WP_014324544.1, MI1_RS05500, WP_014324819.1, MI1_RS08665, WP_011680483.1, MI1_RS02260, WP_014324345.1, MI1_RS05710, WP_014324849.1, WP_014324962.1, MI1_RS06635